Inorganic Ion Transport and Metabolism in Desulfocapsa sulfexigens DSM 10523
Subsystem of KBase model GCF_000341395.1, a genome-scale metabolic model of Desulfocapsa sulfexigens DSM 10523. It holds 7 reactions and 22 genes.
The model file names no subsystems; reactions are grouped by the subsystem or pathway that their identifiers have in BiGG, VMH, KEGG or MetaCyc, so a group may be only a fragment of its pathway.

1. Cadmium-translocating P-type ATPase (rxn05516_c0), EC 3.6.3.3, 3.6.3.46, 3.A.3.-.-
   H2O [cytosol] + ATP [cytosol] + Cd2+ [cytosol] => ADP [cytosol] + Phosphate [cytosol] + H+ [cytosol] + Cd2+ [extracellular space]
   Genes: UWK_RS02550 and UWK_RS11340

2. iron (II) transport via ABC system (rxn05555_c0)
   H2O [cytosol] + ATP [cytosol] + Fe2+ [extracellular space] => ADP [cytosol] + Phosphate [cytosol] + H+ [cytosol] + Fe2+ [cytosol]
   Genes: UWK_RS13270

3. phosphate-transporting ATPase (rxn05145_c0), EC 3.6.3.27, 3.A.1.7.-, 7.3.2.1
   H2O [cytosol] + ATP [cytosol] + Phosphate [extracellular space] <=> ADP [cytosol] + 2 Phosphate [cytosol] + H+ [cytosol]
   Genes: UWK_RS07735 and UWK_RS07725 and UWK_RS04465 and UWK_RS04455 and UWK_RS05080 and UWK_RS04460 and UWK_RS07720 and UWK_RS05085 and UWK_RS06335 and UWK_RS04470 and UWK_RS05075 and UWK_RS07730 and UWK_RS05090

4. zinc transport via ABC system (rxn05150_c0), EC 3.A.1.15.-, 7.2.2.s
   H2O [cytosol] + ATP [cytosol] + Zn2+ [extracellular space] => ADP [cytosol] + Phosphate [cytosol] + Zn2+ [cytosol] + H+ [cytosol]
   Genes: UWK_RS09170 and UWK_RS05170 and UWK_RS05175 and UWK_RS05180 and UWK_RS09180 and UWK_RS09175

5. ATP phosphohydrolase (ferric-ion-transporting) (rxn05195_c0), EC 3.6.3.30, 7.2.2.e
   H2O [cytosol] + ATP [cytosol] + fe3 [extracellular space] => ADP [cytosol] + Phosphate [cytosol] + H+ [cytosol] + fe3 [cytosol]

6. Mercury (Hg+2) ABC transporter (rxn10343_c0)
   H2O [cytosol] + ATP [cytosol] + Hg2+ [cytosol] => ADP [cytosol] + Phosphate [cytosol] + H+ [cytosol] + Hg2+ [extracellular space]
   Genes: UWK_RS02550 and UWK_RS11340

7. Hydrogen sulfide oxidation (rxn08688_c0)
   Sulfate + H+ => 2 O2 + H2S  (cytosol)